Cardiolipin Biosynthesis CL(14:0/i-20:0/23:0/a-25:0) (SMP0204227)

Organism: Homo sapiens
Category: Metabolite Pathway / Metabolic

Description
Cardiolipin (CL) is an important component of the inner mitochondrial membrane where it constitutes about 20% of the total lipid composition. It is essential for the optimal function of numerous enzymes that are involved in mitochondrial energy metabolism (Wikipedia). Cardiolipin biosynthesis occurs mainly in the mitochondria, but there also exists an alternative synthesis route for CDP-diacylglycerol that takes place in the endoplasmic reticulum. This second route may supplement this pathway. All membrane-localized enzymes are coloured dark green in the image. First, dihydroxyacetone phosphate (or glycerone phosphate) from glycolysis is used by the cytosolic enzyme glycerol-3-phosphate dehydrogenase [NAD(+)] to synthesize sn-glycerol 3-phosphate. Second, the mitochondrial outer membrane enzyme glycerol-3-phosphate acyltransferase esterifies an acyl-group to the sn-1 position of sn-glycerol 3-phosphate to form 1-acyl-sn-glycerol 3-phosphate (lysophosphatidic acid or LPA). Third, the enzyme 1-acyl-sn-glycerol-3-phosphate acyltransferase converts LPA into phosphatidic acid (PA or 1,2-diacyl-sn-glycerol 3-phosphate) by esterifying an acyl-group to the sn-2 position of the glycerol backbone. PA is then transferred to the inner mitochondrial membrane to continue cardiolipin synthesis. Fourth, magnesium-dependent phosphatidate cytidylyltransferase catalyzes the conversion of PA into CDP-diacylglycerol. Fifth, CDP-diacylglycerol--glycerol-3-phosphate 3-phosphatidyltransferase synthesizes phosphatidylglycerophosphate (PGP). Sixth, phosphatidylglycerophosphatase and protein-tyrosine phosphatase dephosphorylates PGP to form phosphatidylglycerol (PG). Last, cardiolipin synthase catalyzes the synthesis of cardiolipin by transferring a phosphatidyl group from a second CDP-diacylglycerol to PG. It requires a divalent metal cation cofactor.

References
PMID 16678169, PMID 21173190, PMID 22409430, PMID 16460752, PMID 24549054, PMID 7772607, PMID 14702039, PMID 17974005